Cardiolipin Biosynthesis CL(18:2(9Z,12Z)/22:6(4Z,7Z,10Z,13Z,16Z,19Z)/22:5(7Z,10Z,13Z,16Z,19Z)/22:5(4Z,7Z,10Z,13Z,16Z)) (SMP0079746, PW080762)

Organism: Bos taurus
Category: Metabolite Pathway / Metabolic
Propagated by homology from SMP0029548

Description
Cardiolipin (CL) is an important component of the inner mitochondrial membrane where it constitutes about 20% of the total lipid composition. It is essential for the optimal function of numerous enzymes that are involved in mitochondrial energy metabolism. (Wikipedia) Cardiolipin biosynthesis occurs mainly in the mitochondria, but there also exists an alternative synthesis route for CDP-diacylglycerol that takes place in the endoplasmic reticulum. This second route may supplement this pathway. All membrane-localized enzymes are coloured dark green in the image. First, dihydroxyacetone phosphate (or glycerone phosphate) from glycolysis is used by the cytosolic enzyme glycerol-3-phosphate dehydrogenase [NAD(+)] to synthesize sn-glycerol 3-phosphate. Second, the mitochondrial outer membrane enzyme glycerol-3-phosphate acyltransferase esterifies an acyl-group to the sn-1 position of sn-glycerol 3-phosphate to form 1-acyl-sn-glycerol 3-phosphate (lysophosphatidic acid or LPA). Third, the enzyme 1-acyl-sn-glycerol-3-phosphate acyltransferase converts LPA into phosphatidic acid (PA or 1,2-diacyl-sn-glycerol 3-phosphate) by esterifying an acyl-group to the sn-2 position of the glycerol backbone. PA is then transferred to the inner mitochondrial membrane to continue cardiolipin synthesis. Fourth, magnesium-dependent phosphatidate cytidylyltransferase catalyzes the conversion of PA into CDP-diacylglycerol. Fifth, CDP-diacylglycerol--glycerol-3-phosphate 3-phosphatidyltransferase synthesizes phosphatidylglycerophosphate (PGP). Sixth, phosphatidylglycerophosphatase and protein-tyrosine phosphatase dephosphorylates PGP to form phosphatidylglycerol (PG). Last, cardiolipin synthase catalyzes the synthesis of cardiolipin by transferring a phosphatidyl group from a second CDP-diacylglycerol to PG. It requires a divalent metal cation cofactor.

Reactions and transport
1. NADH + Dihydroxyacetone phosphate + Hydrogen Ion => NAD + Glycerol 3-phosphate; catalyst: Glycerol-3-phosphate dehydrogenase [NAD(+)], cytoplasmic (GPD1)
2. Linoleoyl-CoA + Glycerol 3-phosphate => Coenzyme A + LPA(18:2(9Z,12Z)/0:0); catalyst: Dihydroxyacetone phosphate acyltransferase (GNPAT)
3. Docosahexaenoyl-CoA + LPA(18:2(9Z,12Z)/0:0) => Coenzyme A + PA(18:2(9Z,12Z)/22:6(4Z,7Z,10Z,13Z,16Z,19Z)); catalyst: 1-acyl-sn-glycerol-3-phosphate acyltransferase delta (AGPAT4)
4. Transport: PA(18:2(9Z,12Z)/22:6(4Z,7Z,10Z,13Z,16Z,19Z)) [Mitochondrial Outer Membrane] => PA(18:2(9Z,12Z)/22:6(4Z,7Z,10Z,13Z,16Z,19Z)) [Mitochondrial Inner Membrane]
5. Cytidine triphosphate + PA(18:2(9Z,12Z)/22:6(4Z,7Z,10Z,13Z,16Z,19Z)) => CDP-DG(18:2(9Z,12Z)/22:6(4Z,7Z,10Z,13Z,16Z,19Z)) + Pyrophosphate; catalyst: Phosphatidate cytidylyltransferase 2 (CDS2); EC 2.7.7.41
6. CDP-DG(18:2(9Z,12Z)/22:6(4Z,7Z,10Z,13Z,16Z,19Z)) + Glycerol 3-phosphate => Cytidine monophosphate + PGP(18:2(9Z,12Z)/22:6(4Z,7Z,10Z,13Z,16Z,19Z)); catalyst: CDP-diacylglycerol--glycerol-3-phosphate 3-phosphatidyltransferase, mitochondrial (PGS1); EC 2.7.8.5
7. Water + PGP(18:2(9Z,12Z)/22:6(4Z,7Z,10Z,13Z,16Z,19Z)) => PG(18:2(9Z,12Z)/22:6(4Z,7Z,10Z,13Z,16Z,19Z)) + Phosphate; catalyst: Protein tyrosine phosphatase, mitochondrial 1 (PTPMT1)
8. PG(18:2(9Z,12Z)/22:6(4Z,7Z,10Z,13Z,16Z,19Z)) + CDP-DG(22:5(7Z,10Z,13Z,16Z,19Z)/22:5(4Z,7Z,10Z,13Z,16Z)) => Cytidine monophosphate + CL(18:2(9Z,12Z)/22:6(4Z,7Z,10Z,13Z,16Z,19Z)/22:5(7Z,10Z,13Z,16Z,19Z)/22:5(4Z,7Z,10Z,13Z,16Z)); catalyst: CRLS1 protein (CRLS1)

Linked pathways
Glycolysis via Dihydroxyacetone phosphate

Proteins
Glycerol-3-phosphate dehydrogenase [NAD(+)], cytoplasmic (GPD1, Q5EA88); Phosphatidate cytidylyltransferase 2 (CDS2, A0JNC1); Dihydroxyacetone phosphate acyltransferase (GNPAT, A4IF87); CDP-diacylglycerol--glycerol-3-phosphate 3-phosphatidyltransferase, mitochondrial (PGS1, Q2KJ28); CRLS1 protein (CRLS1, A5PJS7); Protein tyrosine phosphatase, mitochondrial 1 (PTPMT1, Q2NKZ7); 1-acyl-sn-glycerol-3-phosphate acyltransferase delta (AGPAT4, Q5E9R2)

Metabolites
CDP-DG(18:2(9Z,12Z)/22:6(4Z,7Z,10Z,13Z,16Z,19Z)); CDP-DG(22:5(7Z,10Z,13Z,16Z,19Z)/22:5(4Z,7Z,10Z,13Z,16Z)); CL(18:2(9Z,12Z)/22:6(4Z,7Z,10Z,13Z,16Z,19Z)/22:5(7Z,10Z,13Z,16Z,19Z)/22:5(4Z,7Z,10Z,13Z,16Z)); Coenzyme A; Cytidine monophosphate; Cytidine triphosphate; Dihydroxyacetone phosphate; Docosahexaenoyl-CoA; Glycerol 3-phosphate; Hydrogen Ion; LPA(18:2(9Z,12Z)/0:0); Linoleoyl-CoA; NAD; NADH; PA(18:2(9Z,12Z)/22:6(4Z,7Z,10Z,13Z,16Z,19Z)); PG(18:2(9Z,12Z)/22:6(4Z,7Z,10Z,13Z,16Z,19Z)); PGP(18:2(9Z,12Z)/22:6(4Z,7Z,10Z,13Z,16Z,19Z)); Phosphate; Pyrophosphate; Water

References
PMID 22409430, PMID 16305752, PMID 19393038